One subsystem of GFM_MEintmetabat3119_SEED_model (celawson87/reverseEcology), a genome-scale metabolic model of an organism or community that the file does not name: 8 reactions and 6 genes.
The model file names no subsystems; reactions are grouped by the subsystem or pathway that their identifiers have in BiGG, VMH, KEGG or MetaCyc, so a group may be only a fragment of its pathway.

- 4--cytidine5-diphospho-2-C-methyl-D-erythritol + ATP <=> 2-phospho-4--cytidine5-diphospho-2-C-methyl-D-erythritol + ADP in the cytosol_0. ATP: 4-(Cytidine 5'-diphospho)-2-C-methyl-D-erythritol (EC 2.7.1.148), encoded by kb|g.236114.CDS.649.
- 2-phospho-4--cytidine5-diphospho-2-C-methyl-D-erythritol <=> 2-C-methyl-D-erythritol2-4-cyclodiphosphate + CMP in the cytosol_0. 2-Phospho-4-(cytidine 5'-diphospho)-2-C-methyl-D-erythritol (EC 4.6.1.12), encoded by kb|g.236114.CDS.300.
- H+ + 1-Hydroxy-2-methyl-2-butenyl 4-diphosphate + NADPH => Isopentenyldiphosphate + NADP + H2O in the cytosol_0. isopentenyl-diphosphate:NAD(P)+ oxidoreductase (EC 1.17.1.2), encoded by kb|g.236114.CDS.834.
- 7 Isopentenyldiphosphate + trans,trans,cis-Geranylgeranyl diphosphate => Bactoprenyl diphosphate + 7 PPi in the cytosol_0. di-trans,poly-cis-Decaprenyl-diphosphate:isopentenyl-diphosphate (EC 2.5.1.31), encoded by kb|g.236114.CDS.894 or kb|g.236114.CDS.440.
- H+ + 1-Hydroxy-2-methyl-2-butenyl 4-diphosphate + NADPH => NADP + H2O + DMAPP in the cytosol_0. dimethyallyl diphosphate:NADP+ oxidoreductase (EC 1.17.1.2), encoded by kb|g.236114.CDS.834.
- NADP + 2-C-methyl-D-erythritol4-phosphate <=> H+ + 1-deoxy-D-xylulose5-phosphate + NADPH in the cytosol_0. 1-Deoxy-D-xylulose-5-phosphate isomeroreductase (EC 1.1.1.267), encoded by kb|g.236114.CDS.14.
- H+ + NADH + 1-Hydroxy-2-methyl-2-butenyl 4-diphosphate => Isopentenyldiphosphate + H2O + NAD in the cytosol_0. 1-hydroxy-2-methyl-2-(E)-butenyl 4-diphosphate reductase (ipdp) (EC 1.17.1.2), encoded by kb|g.236114.CDS.834.
- H+ + NADH + 1-Hydroxy-2-methyl-2-butenyl 4-diphosphate => H2O + NAD + DMAPP in the cytosol_0. 1-hydroxy-2-methyl-2-(E)-butenyl 4-diphosphate reductase (dmpp) (EC 1.17.1.2), encoded by kb|g.236114.CDS.834.

Genes: kb|g.236114.CDS.300, kb|g.236114.CDS.649, kb|g.236114.CDS.894, kb|g.236114.CDS.440, kb|g.236114.CDS.834, kb|g.236114.CDS.14

Subsystem: Terpenoid backbone biosynthesis